# Degradation of aromatic compounds - Geovibrio thiophilus
KEGG pathway gtl01220
Organism: Geovibrio thiophilus (Prokaryotes > Bacteria > Deferribacterota > Geovibrio)
Projected from a reference pathway through KEGG orthologs, so not all of it need apply to this organism.
Class: Pathway map

[Reactions]
  2-Hydroxymuconate <=> gamma-Oxalocrotonate (R03966, EC 5.3.2.6). Catalysed by 4-oxalocrotonate tautomerase: EP073_11300.
  2-Hydroxy-5-methyl-cis,cis-muconate <=> 2-Oxo-5-methyl-cis-muconate (R05389, EC 5.3.2.6). Catalysed by 4-oxalocrotonate tautomerase: EP073_11300.
  2-Carboxy-2,5-dihydro-5-oxofuran-2-acetate => 2-Oxo-2,3-dihydrofuran-5-acetate. 2-Carboxy-2,5-dihydro-5-oxofuran-2-acetate <=> 2-Oxo-2,3-dihydrofuran-5-acetate + CO2 (R03470, EC 4.1.1.44). Catalysed by 4-carboxymuconolactone decarboxylase: EP073_04300.
  Phenol => 4-Hydroxybenzoate. 4-Hydroxybenzoate <=> Phenol + CO2 (R01238, EC 4.1.1.61). Catalysed by flavin prenyltransferase: EP073_07015.
